One subsystem of 2020948.0 (lanl/friendlyNets), a genome-scale metabolic model of Romboutsia maritimum: 9 reactions and 7 genes.
The model file names no subsystems; reactions are grouped by the subsystem or pathway that their identifiers have in BiGG, VMH, KEGG or MetaCyc, so a group may be only a fragment of its pathway.

- CDP-glucose -> CDP-4-dehydro-6-deoxy-D-glucose + H2O in the cytosol. CDPglucose 4,6-hydro-lyase (EC 4.2.1.45), encoded by WP_095405903.1.
- NADP + UDP-MurNAc <-> UDP-N-acetylglucosamine enolpyruvate + NADPH + H+ in the cytosol. UDP-N-acetylmuramate:NADP+ oxidoreductase (EC 1.1.1.158, 1.3.1.98), encoded by WP_095405448.1.
- D-Glucosamine1-phosphate + Acetyl-CoA -> N-Acetyl-D-glucosamine1-phosphate + CoA + H+ in the cytosol. Acetyl-CoA:D-glucosamine-1-phosphate N-acetyltransferase (EC 2.3.1.157), encoded by WP_095404550.1 and WP_095404550.1.
- UTP + N-Acetyl-D-glucosamine1-phosphate -> PPi + UDP-N-acetylglucosamine in the cytosol. UTP:N-acetyl-alpha-D-glucosamine-1-phosphate uridylyltransferase (EC 2.7.7.23), encoded by WP_095404550.1 and WP_095404550.1.
- UDP-N-acetylglucosamine + Phosphoenolpyruvate -> Phosphate + UDP-N-acetylglucosamine enolpyruvate in the cytosol. Phosphoenolpyruvate:UDP-N-acetyl-D-glucosamine 1-carboxyvinyl-transferase (EC 2.5.1.7), encoded by WP_095404701.1 or WP_095406590.1.
- UDP-N-acetylglucosamine -> UDP-N-acetyl-D-galactosamine in the cytosol. UDP-N-acetyl-D-glucosamine 4-epimerase (EC 5.1.3.2, 5.1.3.7), no gene assigned.
- UDP-N-acetylglucosamine -> UDP-N-acetyl-D-mannosamine in the cytosol. UDP-N-acetyl-D-glucosamine 2-epimerase (EC 5.1.3.14), no gene assigned.
- UDP-N-acetyl-D-mannosamine + H2O + 2 NAD <-> UDP-N-acetyl-D-mannosaminouronate + 2 NADH + 3 H+ in the cytosol. UDP-N-acetyl-D-mannosamine:NAD+ 1-oxidoreductase (EC 1.1.1.-, 1.1.1.336), encoded by WP_095406182.1.
- D-Glucosamine1-phosphate <-> D-Glucosamine phosphate in the cytosol. D-Glucosamine 1-phosphate 1,6-phosphomutase (EC 5.4.2.10), encoded by WP_095406594.1.

Subsystem: Amino sugar and nucleotide sugar metabolism